# RNA degradation - Mycoplasma haemofelis Ohio2
KEGG pathway mhf03018
Organism: Mycoplasma haemofelis Ohio2 (Prokaryotes > Bacteria > Mycoplasmatota > Mycoplasma)
Projected from a reference pathway through KEGG orthologs, so not all of it need apply to this organism.
Only part of this genome's gene assignments is listed here.
Class: Genetic Information Processing > Folding, sorting and degradation

## Genes
  pfkA (MHF_1544): 6-phosphofructokinase 1 [K00850; EC 2.7.1.11]
  eno (MHF_1545): enolase 1/2/3 [K01689; EC 4.2.1.11]
  MHF_1555: ribonuclease R [K12573; EC 3.1.13.1]
  MHF_1575: ribonucrease Y [K18682; EC 3.1.-.-]
